Pathway: Sulfur cycle - Sandaracinus amylolyticus
KEGG pathway samy01320
Organism: Sandaracinus amylolyticus (Prokaryotes > Bacteria > Myxococcota > Sandaracinus)
Genes are placed on KEGG's reference pathway by orthology. The organism may not use every step.
Class: Pathway map

Assimilatory sulfate reduction, sulfate => H2S (module M00176, partly present):
1) Sulfate => Adenylyl sulfate. ATP + Sulfate <=> Diphosphate + Adenylyl sulfate (R00529, EC 2.7.7.4). Catalysed by sulfate adenylyltransferase subunit 1: DB32_006231; sulfate adenylyltransferase subunit 2: DB32_006232.
2) Adenylyl sulfate => 3'-Phosphoadenylyl sulfate. ATP + Adenylyl sulfate <=> ADP + 3'-Phosphoadenylyl sulfate (R00509, EC 2.7.1.25). Catalysed by adenylylsulfate kinase: DB32_001938, DB32_004541.
3) 3'-Phosphoadenylyl sulfate => Sulfite. Thioredoxin + 3'-Phosphoadenylyl sulfate <=> Thioredoxin disulfide + Sulfite + Adenosine 3',5'-bisphosphate (R02021, EC 1.8.4.8). Catalysed by phosphoadenosine phosphosulfate reductase: DB32_003824.
4) Sulfite => Hydrogen sulfide. Hydrogen sulfide + 3 NADP+ + 3 H2O <=> Sulfite + 3 NADPH + 3 H+ (R00858, EC 1.8.1.2). Catalysed by sulfite reductase (NADPH) hemoprotein beta-component: DB32_004259.

Further reactions:
  Hydrogen sulfide => L-Cysteine. O-Acetyl-L-serine + Hydrogen sulfide <=> L-Cysteine + Acetate (R00897, EC 2.5.1.47). Catalysed by cysteine synthase: DB32_003964, DB32_005101, DB32_006298.

Modules complete in this genome:
  Cysteine biosynthesis, serine => cysteine (M00021)
